AGORA2 Ruminococcaceae nov ERR1203965: Citric acid cycle
Organism: Ruminococcaceae nov ERR1203965
6 reactions and 6 genes.

1. Citrate Lyase, EC 4.1.3.6
   Citrate -> Acetate + Oxaloacetate  (cytosol)
   Genes: ERR1203965.contigs.RAST.CDS.2591 or ERR1203965.contigs.RAST.CDS.2590 or ERR1203965.contigs.RAST.CDS.2592

2. phosphoenolpyruvate carboxykinase, EC 4.1.1.49
   ATP + Oxaloacetate <-> ADP + Carbon dioxide + Phosphoenolpyruvate  (cytosol)
   Genes: ERR1203965.contigs.RAST.CDS.100

3. fumarate reductase, EC 1.3.99.1
   Fumarate + Menaquinol 8 -> Menaquinone 8 + Succinate  (cytosol)

4. fumarate reductase, EC 1.3.99.1
   2-Demethylmenaquinol 8 + Fumarate -> 2-Demethylmenaquinone 8 + Succinate  (cytosol)

5. fumarate reductase, EC 1.3.99.1
   Fumarate + Ubiquinol-8 -> Ubiquinone-8 + Succinate  (cytosol)

6. Fumarase, EC 4.2.1.2
   Fumarate + Water <-> L-malate  (cytosol)
   Genes: ERR1203965.contigs.RAST.CDS.2079 or ERR1203965.contigs.RAST.CDS.2077